Methane metabolism in an organism or community that the file does not name
Subsystem of S87_minglc_871_04-11-2021 (andreas-wagner-uzh/community-assembly-2022), a genome-scale metabolic model of an organism or community that the file does not name. It holds 5 reactions.
The model file names no subsystems; reactions are grouped by the subsystem or pathway that their identifiers have in BiGG, VMH, KEGG or MetaCyc, so a group may be only a fragment of its pathway.

- NADP + 5,10-Methylenetetrahydromethanopterin → NADPH + 5,10-Methenyltetrahydromethanopterin in the cytosol. rxn07848, no gene assigned.
- H2O + 5,10-Methenyltetrahydromethanopterin ⇌ H+ + 5-Formyl-H4MPT in the cytosol. 5,10-Methenyltetrahydromethanopterin 10-hydrolase (decyclizing), no gene assigned.
- Formylmethanofuran + H4MPT ⇌ Methanofuran + 5-Formyl-H4MPT in the cytosol. Formylmethanofuran:5,6,7,8-tetrahydromethanopterin, no gene assigned.
- H2 + Coenzyme F420 ⇌ Reduced coenzyme F420 in the cytosol. Hydrogen:(acceptor) oxidoreductase, no gene assigned.
- NAD + hmgth → NADH + H+ + Sfglutth in the cytosol. S-(hydroxymethyl)glutathione dehydrogenase, no gene assigned.